Glyoxylate and dicarboxylate metabolism in Gardnerella pickettii JCP7659
Subsystem of 1261059.4 (emmamglass/Gardnerella_Pangenome), a genome-scale metabolic model of Gardnerella pickettii JCP7659. It holds 3 reactions and 5 genes.
The model file names no subsystems; reactions are grouped by the subsystem or pathway that their identifiers have in BiGG, VMH, KEGG or MetaCyc, so a group may be only a fragment of its pathway.
The model names genes by KEGG entries, such as acac:EYQ97_09225. These are probably homologs, not this organism's own genes.

1. Phosphoglycolate Phosphatase, Glyoxysomal, EC 3.1.3.18
   2-Phosphoglycolate + H2O → Glycolate + Phosphate  (cytosol)
   Genes: acac:EYQ97_09225 or gvh:HMPREF9231_0751 or cgy:CGLY_10085

2. Formyltetrahydrofolate Hydrolase, EC 3.5.1.10
   10-Formyltetrahydrofolate + H2O ⇌ Formate + Tetrahydrofolate + H+  (cytosol)
   Genes: hae:halTADL_3051

3. 1,2-Ethanediol:Nad+ Oxidoreductase, EC 1.1.1.77
   1,2-Ethanediol + NAD ⇌ Glycolaldehyde + NADH + H+  (cytosol)
   Genes: gvh:HMPREF9231_0868

Genes: acac:EYQ97_09225, gvh:HMPREF9231_0751, cgy:CGLY_10085, hae:halTADL_3051, gvh:HMPREF9231_0868